# Phospholipid Biosynthesis CL(14:0/16:1(9Z)/14:0/18:1(9Z)) (SMP0603426)

Organism: Escherichia coli O103:H2 str. 12009
Category: Metabolite Pathway / Metabolic

## Summary
Phospholipids are membrane components in E. coli. The major phospholipids of E. coli are phosphatidylethanolamine, phosphatidylglycerol, and cardiolipin. All phospholipids contain sn-glycerol-3-phosphate esterified with fatty acids at the sn-1 and sn-2 positions. The reaction starts from a glycerone phosphate (dihydroxyacetone phosphate) produced in glycolysis. The glycerone phosphate is transformed into an sn-glycerol 3-phosphate (glycerol 3 phosphate) by NADPH-driven glycerol-3-phosphate dehydrogenase. sn-Glycerol 3-phosphate is transformed to a 1-acyl-sn-glycerol 3-phosphate (lysophosphatidic acid). This can be achieved by an sn-glycerol-3-phosphate acyltransferase that interacts either with a long-chain acyl-CoA or with an acyl-[acp]. The 1-acyl-sn-glycerol 3-phosphate is transformed into a 1,2-diacyl-sn-glycerol 3-phosphate (phosphatidic acid) through a 1-acylglycerol-3-phosphate O-acyltransferase. This compound is then converted into a CPD-diacylglycerol through a CTP phosphatidate cytididyltransferase. CPD-diacylglycerol can be transformed either into an L-1-phosphatidylserine or an L-1-phosphatidylglycerol-phosphate through a phosphatidylserine synthase or a phosphatidylglycerophosphate synthase, respectively. The L-1-phosphatidylserine transforms into L-1-phosphatidylethanolamine through a phosphatidylserine decarboxylase. On the other hand, L-1-phosphatidylglycerol-phosphate gets transformed into an L-1-phosphatidyl-glycerol through a phosphatidylglycerophosphatase. These 2 products combine to produce a cardiolipin and an ethanolamine. The L-1 phosphatidyl-glycerol can also interact with cardiolipin synthase resulting in a glycerol and a cardiolipin.

## References
PMID 8041620, PMID 9278503, PMID 16738553, PMID 10074094, PMID 6251087, PMID 6997313, PMID 1557036, PMID 2995358, PMID 2002065, PMID 9205837, PMID 3042771, PMID 7610040, PMID 3003065, PMID 8195097, PMID 9097040, PMID 2846511, PMID 8940025